A KEGG organism pathway
Organism: Vibrio alfacsensis (Prokaryotes > Bacteria > other Gammaproteobacteria > Vibrio)
Genes are placed on KEGG's reference pathway by orthology. The organism may not use every step.

[Reaction sequence 1]
(1) D-Fructose 6-phosphate => D-Glucosamine 6-phosphate. L-Glutamine + D-Fructose 6-phosphate <=> L-Glutamate + D-Glucosamine 6-phosphate (R00768, EC 2.6.1.16). Catalysed by glutamine---fructose-6-phosphate transaminase (isomerizing): glmS (D1115_13410).
(2) D-Glucosamine 6-phosphate => alpha-D-Glucosamine 1-phosphate. alpha-D-Glucosamine 1-phosphate <=> D-Glucosamine 6-phosphate (R02060, EC 5.4.2.10). Catalysed by phosphoglucosamine mutase: D1115_03335.
(3) alpha-D-Glucosamine 1-phosphate => N-Acetyl-alpha-D-glucosamine 1-phosphate. Acetyl-CoA + alpha-D-Glucosamine 1-phosphate <=> CoA + N-Acetyl-alpha-D-glucosamine 1-phosphate (R05332, EC 2.3.1.157). Catalysed by bifunctional UDP-N-acetylglucosamine pyrophosphorylase / glucosamine-1-phosphate N-acetyltransferase: glmU (D1115_15215).
(4) N-Acetyl-alpha-D-glucosamine 1-phosphate => UDP-N-acetyl-alpha-D-glucosamine. UTP + N-Acetyl-alpha-D-glucosamine 1-phosphate <=> Diphosphate + UDP-N-acetyl-alpha-D-glucosamine (R00416, EC 2.7.7.23). Catalysed by bifunctional UDP-N-acetylglucosamine pyrophosphorylase / glucosamine-1-phosphate N-acetyltransferase: glmU.
(5) UDP-N-acetyl-alpha-D-glucosamine => UDP-N-acetyl-3-(1-carboxyvinyl)-D-glucosamine. Phosphoenolpyruvate + UDP-N-acetyl-alpha-D-glucosamine <=> UDP-N-acetyl-3-(1-carboxyvinyl)-D-glucosamine + Orthophosphate (R00660, EC 2.5.1.7). Catalysed by UDP-N-acetylglucosamine 1-carboxyvinyltransferase: murA (D1115_02155).
(6) UDP-N-acetyl-3-(1-carboxyvinyl)-D-glucosamine => UDP-N-acetylmuramate. UDP-N-acetylmuramate + NAD+ <=> UDP-N-acetyl-3-(1-carboxyvinyl)-D-glucosamine + NADH + H+ (R03191, EC 1.3.1.98). Catalysed by UDP-N-acetylmuramate dehydrogenase: D1115_00715. Alternatively: UDP-N-acetylmuramate + NADP+ <=> UDP-N-acetyl-3-(1-carboxyvinyl)-D-glucosamine + NADPH + H+ (R03192, EC 1.3.1.98). Catalysed by UDP-N-acetylmuramate dehydrogenase: D1115_00715.

[Reaction sequence 2]
(1) Sedoheptulose 7-phosphate <=> D-glycero-beta-D-manno-Heptose 7-phosphate (R05645, EC 5.3.1.28). Catalysed by D-sedoheptulose 7-phosphate isomerase: D1115_04175, D1115_23005.
(2) D-glycero-beta-D-manno-Heptose 7-phosphate => D-glycero-beta-D-manno-Heptose 1,7-bisphosphate. ATP + D-glycero-beta-D-manno-Heptose 7-phosphate <=> ADP + D-glycero-beta-D-manno-Heptose 1,7-bisphosphate (R05646, EC 2.7.1.167). Catalysed by D-beta-D-heptose 7-phosphate kinase / D-beta-D-heptose 1-phosphate adenosyltransferase: hldE (D1115_13215).
(3) D-glycero-beta-D-manno-Heptose 1,7-bisphosphate => D-glycero-beta-D-manno-Heptose 1-phosphate. D-glycero-beta-D-manno-Heptose 1,7-bisphosphate + H2O <=> D-glycero-beta-D-manno-Heptose 1-phosphate + Orthophosphate (R05647, EC 3.1.3.82). Catalysed by D-glycero-D-manno-heptose 1,7-bisphosphate phosphatase: D1115_11725.
(4) D-glycero-beta-D-manno-Heptose 1-phosphate => ADP-D-glycero-beta-D-manno-heptose. ATP + D-glycero-beta-D-manno-Heptose 1-phosphate <=> Diphosphate + ADP-D-glycero-beta-D-manno-heptose (R05644, EC 2.7.7.70). Catalysed by D-beta-D-heptose 7-phosphate kinase / D-beta-D-heptose 1-phosphate adenosyltransferase: hldE.
(5) ADP-D-glycero-beta-D-manno-heptose <=> ADP-L-glycero-beta-D-manno-heptose (R05176, EC 5.1.3.20). Catalysed by ADP-L-glycero-D-manno-heptose 6-epimerase: D1115_14180.

[Reaction sequence 3]
(1) Sedoheptulose 7-phosphate <=> D-glycero-alpha-D-manno-Heptose 7-phosphate (R09769, EC 5.3.1.28). Catalysed by D-sedoheptulose 7-phosphate isomerase: D1115_04175, D1115_23005.
(2) D-glycero-alpha-D-manno-Heptose 7-phosphate => D-glycero-alpha-D-manno-Heptose 1,7-bisphosphate. D-glycero-alpha-D-manno-Heptose 7-phosphate + ATP <=> D-glycero-alpha-D-manno-Heptose 1,7-bisphosphate + ADP (R09770, EC 2.7.1.168). Catalysed by D-glycero-alpha-D-manno-heptose-7-phosphate kinase: D1115_23010.
(3) D-glycero-alpha-D-manno-Heptose 1,7-bisphosphate => D-glycero-alpha-D-manno-Heptose 1-phosphate. D-glycero-alpha-D-manno-Heptose 1,7-bisphosphate + H2O <=> D-glycero-alpha-D-manno-Heptose 1-phosphate + Orthophosphate (R09771, EC 3.1.3.83). Catalysed by D-glycero-D-manno-heptose 1,7-bisphosphate phosphatase: D1115_11725.
(4) D-glycero-alpha-D-manno-Heptose 1-phosphate => GDP-D-glycero-alpha-D-manno-heptose. D-glycero-alpha-D-manno-Heptose 1-phosphate + GTP <=> GDP-D-glycero-alpha-D-manno-heptose + Diphosphate (R09772, EC 2.7.7.71). Catalysed by D-glycero-alpha-D-manno-heptose 1-phosphate guanylyltransferase: D1115_23000.

[Reaction sequence 4]
(1) UDP-N-acetyl-alpha-D-glucosamine => UDP-2-acetamido-4-dehydro-2,6-dideoxyglucose. UDP-N-acetyl-alpha-D-glucosamine <=> UDP-2-acetamido-4-dehydro-2,6-dideoxyglucose + H2O (R10266, EC 4.2.1.135). Catalysed by UDP-N-acetylglucosamine 4,6-dehydratase: D1115_14010.
(2) UDP-2-acetamido-4-dehydro-2,6-dideoxyglucose => UDP-2-acetamido-2,6-dideoxy-alpha-D-glucose. UDP-2-acetamido-4-dehydro-2,6-dideoxyglucose + NADPH + H+ <=> UDP-2-acetamido-2,6-dideoxy-alpha-D-glucose + NADP+ (R12556, EC 1.1.1.426). Catalysed by UDP-N-acetyl-alpha-D-quinovosamine dehydrogenase: D1115_14020. Alternatively: UDP-2-acetamido-4-dehydro-2,6-dideoxyglucose + NADH + H+ <=> UDP-2-acetamido-2,6-dideoxy-alpha-D-glucose + NAD+ (R12760, EC 1.1.1.426). Catalysed by UDP-N-acetyl-alpha-D-quinovosamine dehydrogenase: D1115_14020.

[Reaction sequence 5]
(1) D-Fructose 6-phosphate <=> D-Mannose 6-phosphate. D-Mannose 6-phosphate <=> D-Fructose 6-phosphate (R00772, EC 5.3.1.8). Catalysed by mannose-6-phosphate isomerase: manA (D1115_08090), manA (D1115_14030), manA (D1115_20935).
(2) D-Mannose 6-phosphate <=> D-Mannose 1-phosphate (R01818, EC 5.4.2.8). Catalysed by phosphomannomutase: D1115_14035, D1115_17525.
(3) D-Mannose 1-phosphate => GDP-mannose. GTP + D-Mannose 1-phosphate <=> Diphosphate + GDP-mannose (R00885, EC 2.7.7.13). Catalysed by mannose-1-phosphate guanylyltransferase: D1115_14040.

[Reaction sequence 6]
(1) alpha-D-Galactose => alpha-D-Galactose 1-phosphate. ATP + alpha-D-Galactose <=> ADP + alpha-D-Galactose 1-phosphate (R01092, EC 2.7.1.6). Catalysed by galactokinase: D1115_03535.
(2) alpha-D-Galactose 1-phosphate => UDP-alpha-D-galactose. UDP-glucose + alpha-D-Galactose 1-phosphate <=> D-Glucose 1-phosphate + UDP-alpha-D-galactose (R00955, EC 2.7.7.12). Catalysed by UDPglucose--hexose-1-phosphate uridylyltransferase: D1115_03530.

[Reaction sequence 7]
(1) UDP-glucose => UDP-glucuronate. UDP-glucose + H2O + 2 NAD+ <=> UDP-glucuronate + 2 NADH + 2 H+ (R00286, EC 1.1.1.22). Catalysed by UDPglucose 6-dehydrogenase: D1115_13990.
(2) UDP-glucuronate <=> UDP-D-galacturonate (R01385, EC 5.1.3.6). Catalysed by UDP-glucuronate 4-epimerase: D1115_13985.

[Reaction sequence 8 (genes listed for only part of it)]
(1) D-Ribulose 5-phosphate => D-Arabinose 5-phosphate. D-Arabinose 5-phosphate <=> D-Ribulose 5-phosphate (R01530, EC 5.3.1.13). Catalysed by arabinose-5-phosphate isomerase: kdsD (D1115_02115).
(2) D-Arabinose 5-phosphate => 3-Deoxy-D-manno-octulosonate 8-phosphate. 3-Deoxy-D-manno-octulosonate 8-phosphate + Orthophosphate <=> Phosphoenolpyruvate + D-Arabinose 5-phosphate + H2O (R03254, EC 2.5.1.55). Catalysed by 2-dehydro-3-deoxyphosphooctonate aldolase (KDO 8-P synthase): D1115_11440.
(3) 3-Deoxy-D-manno-octulosonate 8-phosphate => 3-Deoxy-D-manno-octulosonate. Reaction R03350. No gene is listed for this step.
(4) 3-Deoxy-D-manno-octulosonate => CMP-3-deoxy-D-manno-octulosonate. CTP + 3-Deoxy-D-manno-octulosonate <=> Diphosphate + CMP-3-deoxy-D-manno-octulosonate (R03351, EC 2.7.7.38). Catalysed by 3-deoxy-manno-octulosonate cytidylyltransferase (CMP-KDO synthetase): D1115_04990.

[Reaction sequence 9 (genes listed for only part of it)]
(1) D-Glucose 1-phosphate => dTDP-glucose. dTTP + D-Glucose 1-phosphate <=> Diphosphate + dTDP-glucose (R02328, EC 2.7.7.24). Catalysed by glucose-1-phosphate thymidylyltransferase: rfbA (D1115_14260).
(2) dTDP-glucose => dTDP-4-oxo-6-deoxy-D-glucose. dTDP-glucose <=> dTDP-4-oxo-6-deoxy-D-glucose + H2O (R06513, EC 4.2.1.46). Catalysed by dTDP-glucose 4,6-dehydratase: rfbB (D1115_14265).
(3) dTDP-4-oxo-6-deoxy-D-glucose => dTDP-4-dehydro-beta-L-rhamnose. Reaction R06514. No gene is listed for this step.
(4) dTDP-4-dehydro-beta-L-rhamnose => dTDP-L-rhamnose. Reaction R02777. No gene is listed for this step.

[Further reactions]
1,6-Anhydro-N-acetyl-beta-muramate => N-Acetylmuramic acid 6-phosphate. ATP + 1,6-Anhydro-N-acetyl-beta-muramate + H2O <=> ADP + N-Acetylmuramic acid 6-phosphate (R12755, EC 2.7.1.170). Catalysed by anhydro-N-acetylmuramic acid kinase: D1115_12645.
alpha-D-Glucose 6-phosphate => D-Glucose 1-phosphate. D-Glucose 1-phosphate <=> alpha-D-Glucose 6-phosphate (R00959, EC 5.4.2.2). Catalysed by phosphoglucomutase: D1115_11045.
GDP-4-dehydro-6-deoxy-D-mannose => GDP-L-fucose. GDP-L-fucose + NADP+ <=> GDP-4-dehydro-6-deoxy-D-mannose + NADPH + H+ (R05692, EC 1.1.1.271). Catalysed by GDP-L-fucose synthase: D1115_14050.
UDP-N-acetyl-D-mannosamine => UDP-N-acetyl-D-mannosaminouronate. UDP-N-acetyl-D-mannosamine + 2 NAD+ + H2O <=> UDP-N-acetyl-D-mannosaminouronate + 2 NADH + 2 H+ (R03317, EC 1.1.1.336). Catalysed by UDP-N-acetyl-D-mannosaminuronic acid dehydrogenase: D1115_17925.
UDP-glucose <=> UDP-alpha-D-galactose (R00291, EC 5.1.3.2). Catalysed by UDP-glucose 4-epimerase: galE (D1115_03525), galE (D1115_18815).
D-Glucose 1-phosphate => ADP-glucose. ATP + D-Glucose 1-phosphate <=> Diphosphate + ADP-glucose (R00948, EC 2.7.7.27). Catalysed by glucose-1-phosphate adenylyltransferase: glgC (D1115_05160).
alpha-D-Glucose 6-phosphate <=> D-Fructose 6-phosphate (R13199, EC 5.3.1.9). Catalysed by glucose-6-phosphate isomerase: D1115_01735.
D-Fructose => D-Fructose 6-phosphate. ATP + D-Fructose <=> ADP + D-Fructose 6-phosphate (R00760, EC 2.7.1.4). Catalysed by fructokinase: D1115_04675.

The pathway described above: Biosynthesis of nucleotide sugars - Vibrio alfacsensis
KEGG pathway vaf01250
Class: Pathway map

[Modules complete in this genome]
ADP-LDmanHep biosynthesis, sedoheptulose-7P => ADP-LDmanHep (M00064)
UDP-Gal biosynthesis, Gal => UDP-Gal (M00554)
UDP-GlcNAc biosynthesis, prokaryotes, Fru-6P => UDP-GlcNAc (M00909)
UDP-MurNAc biosynthesis, Fru-6P => UDP-MurNAc (M00995)
GDP-DDmanHep biosynthesis, sedoheptulose-7P => GDP-DDmanHep (M01028)
UDP-GlcA/GalA biosynthesis, UDP-Glc => UDP-GlcA => UDP-GalA (M00999)
UDP-QuiNAc biosynthesis, UDP-GlcNAc => UDP-QuiNAc (M01009)
GDP-Man biosynthesis, Fru-6P => GDP-Man (M01000)
